CoA synthesis in Streptococcus oralis SK313
Subsystem of AGORA2 Streptococcus oralis SK313, a genome-scale metabolic model of Streptococcus oralis SK313, version 2.01. It holds 8 reactions and 5 genes.

reaction | equation | compartment | EC | gene rule | PMID
ACPS1: acyl-carrier protein synthase | apoprotein + Coenzyme A => acyl carrier protein + proton + adenosine 3,5-bismonophosphate(4-) | cytosol | 2.7.8.7 | Streptococcus_oralis_SK313__.RAST.CDS.305 | -
DPRr: 2 dehydropantoate 2 reductase | 2-Dehydropantoate + proton + Nicotinamide adenine dinucleotide phosphate - reduced <=> Nicotinamide adenine dinucleotide phosphate + (R)-Pantoate | cytosol | 1.1.1.169 | Streptococcus_oralis_SK313__.RAST.CDS.1481 | -
PNTK: Pantothenate Kinase | ATP + (R)-Pantothenate => D-4-Phosphopantothenate + ADP + proton | cytosol | 2.7.1.33 | Streptococcus_oralis_SK313__.RAST.CDS.589 | -
PPNCL3: Phosphopantothenate-Cysteine Ligase | D-4-Phosphopantothenate + ATP + L-cysteine => N-((R)-4-Phosphopantothenoyl)-L-cysteine + AMP + proton + Diphosphate | cytosol | 6.3.2.-, 6.3.2.5 | Streptococcus_oralis_SK313__.RAST.CDS.706 | -
PPCDC: Phosphopantothenoylcysteine Decarboxylase | N-((R)-4-Phosphopantothenoyl)-L-cysteine + proton => Carbon dioxide + Pantetheine 4-phosphate | cytosol | 4.1.1.36 | unknown gene and Streptococcus_oralis_SK313__.RAST.CDS.706 | -
PTPAT: Phosphopantetheine Adenylyltransferase (Ec 2.7.7.3) | ATP + proton + Pantetheine 4-phosphate => Dephospho-CoA + Diphosphate | cytosol | - | - | -
DPCOAK: Dephospho Coenzyme A Kinase | ATP + Dephospho-CoA => ADP + Coenzyme A + proton | cytosol | 2.7.1.24 | Streptococcus_oralis_SK313__.RAST.CDS.973 | -
r0671: (R)-4-Phosphopantothenate:L-Cysteine Ligase Ec:6.3.2.5 | D-4-Phosphopantothenate + CTP + L-cysteine => N-((R)-4-Phosphopantothenoyl)-L-cysteine + CMP + proton + Diphosphate | cytosol | 6.3.2.5 | Streptococcus_oralis_SK313__.RAST.CDS.706 | -

Genes: Streptococcus_oralis_SK313__.RAST.CDS.305, Streptococcus_oralis_SK313__.RAST.CDS.973, Streptococcus_oralis_SK313__.RAST.CDS.1481, Streptococcus_oralis_SK313__.RAST.CDS.589, Streptococcus_oralis_SK313__.RAST.CDS.706